Path2Models BMID000000142813: Vitamin B6 metabolism
Organism: Borrelia burgdorferi (strain JD1)
6 reactions and 1 gene.
The model assigns no subsystems; reactions are grouped by the KEGG pathway of their KEGG reaction, so a group may be only a fragment of its pathway. Arrows are two-way because the pipeline did not curate directions.

1. ATP:pyridoxal 5'-phosphotransferase, EC 2.7.1.35
   H(+) + pyridoxamine 5'-phosphate(1-) + ADP ⇌ ATP + pyridoxaminium(1+)  (intracellular)
   Genes: BbuJD1_0768
   KEGG R02493

2. pyridoxamine-5'-phosphate phosphohydrolase, EC 3.1.3.74
   H2O + pyridoxamine 5'-phosphate(1-) ⇌ pyridoxaminium(1+) + phosphate  (intracellular)
   Genes: BbuJD1_0768
   KEGG R02494

3. ATP:pyridoxine 5'-phosphotransferase, EC 2.7.1.-, 2.7.1.35
   H(+) + pyridoxine 5'-phosphate(2-) + ADP ⇌ ATP + pyridoxine  (intracellular)
   Genes: BbuJD1_0768
   KEGG R01909

4. pyridoxine-5'-phosphate phosphohydrolase, EC 3.1.3.74
   H2O + pyridoxine 5'-phosphate(2-) ⇌ pyridoxine + phosphate  (intracellular)
   Genes: BbuJD1_0768
   KEGG R01911

5. ATP:pyridoxal 5'-phosphotransferase, EC 2.7.1.35
   H(+) + pyridoxal 5'-phosphate + ADP ⇌ ATP + pyridoxal  (intracellular)
   Genes: BbuJD1_0768
   KEGG R00174

6. pyridoxal-5'-phosphate phosphohydrolase, EC 3.1.3.74
   pyridoxal + phosphate ⇌ pyridoxal 5'-phosphate + H2O  (intracellular)
   Genes: BbuJD1_0768
   KEGG R00173